One subsystem of Gut microbiome atlas model msp_0738, a genome-scale metabolic model of Prevotella sp. UBA2874 (metagenomic species pangenome msp_0738): 18 reactions.
The model file names no subsystems; reactions are grouped by the subsystem or pathway that their identifiers have in BiGG, VMH, KEGG or MetaCyc, so a group may be only a fragment of its pathway.

1. 2,2-Dichloroacetaldehyde:glutathione R-transferase, EC 2.5.1.18
   S-(2,2-Dichloro-1-hydroxy)ethyl glutathione → GSH + 2,2-Dichloroacetaldehyde  (cytosol)

2. RX:glutathione R-transferase, EC 2.5.1.18
   GSH + (1R,2S)-Naphthalene epoxide → (1R)-Hydroxy-(2R)-glutathionyl-1,2-dihydronaphthalene  (cytosol)

3. RX:glutathione R-transferase, EC 2.5.1.18
   GSH + (1S,2R)-Naphthalene epoxide → (1R)-Glutathionyl-(2R)-hydroxy-1,2-dihydronaphthalene  (cytosol)

4. RX:glutathione R-transferase, EC 2.5.1.18
   GSH + (1S,2R)-Naphthalene epoxide → (1S)-Hydroxy-(2S)-glutathionyl-1,2-dihydronaphthalene  (cytosol)

5. 1-Nitronaphthalene-7,8-oxide:glutathione R-transferase, EC 2.5.1.18
   GSH + 1-Nitronaphthalene-7,8-oxide → 1-Nitro-7-hydroxy-8-glutathionyl-7,8-dihydronaphthalene  (cytosol)

6. 1-Nitronaphthalene-7,8-oxide:glutathione R-transferase, EC 2.5.1.18
   GSH + 1-Nitronaphthalene-7,8-oxide → 1-Nitro-7-glutathionyl-8-hydroxy-7,8-dihydronaphthalene  (cytosol)

7. 1-Nitronaphthalene-5,6-oxide:glutathione R-transferase, EC 2.5.1.18
   GSH + 1-Nitronaphthalene-5,6-oxide → 1-Nitro-5-hydroxy-6-glutathionyl-5,6-dihydronaphthalene  (cytosol)

8. 1-Nitronaphthalene-5,6-oxide:glutathione R-transferase, EC 2.5.1.18
   GSH + 1-Nitronaphthalene-5,6-oxide → 1-Nitro-5-glutathionyl-6-hydroxy-5,6-dihydronaphthalene  (cytosol)

9. Bromobenzene-3,4-oxide:glutathione R-transferase, EC 2.5.1.18
   GSH + Bromobenzene-3,4-oxide ⇌ 3,4-Dihydro-3-hydroxy-4-S-glutathionyl bromobenzene  (cytosol)

10. Bromobenzene-2,3-oxide:glutathione R-transferase, EC 2.5.1.18
   GSH + Bromobenzene-2,3-oxide ⇌ 2,3-Dihydro-2-S-glutathionyl-3-hydroxy bromobenzene  (cytosol)

11. Benzo[a]pyrene-4,5-oxide:glutathione R-transferase, EC 2.5.1.18
   GSH + Benzo[a]pyrene-4,5-oxide → 4,5-Dihydro-4-hydroxy-5-S-glutathionyl-benzo[a]pyrene  (cytosol)

12. Benzo[a]pyrene-7,8-diol:glutathione R-transferase, EC 2.5.1.18
   GSH + Benzo[a]pyrene-7,8-diol ⇌ H2O + 7,8-Dihydro-7-hydroxy-8-S-glutathionyl-benzo[a]pyrene  (cytosol)

13. 1,1-Dichloroethylene epoxide:glutathione R-transferase, EC 2.5.1.18
   GSH + 2,2-Dichlorooxirane ⇌ H+ + Cl- + 2-(S-Glutathionyl)acetyl chloride  (cytosol)

14. Chloroacetyl chloride:glutathione R-transferase, EC 2.5.1.18
   GSH + Chloroacetyl chloride ⇌ H+ + Cl- + S-(2-Chloroacetyl)glutathione  (cytosol)

15. Trichloroethene:glutathione R-transferase, EC 2.5.1.18
   GSH + TCE ⇌ H+ + Cl- + DCVG  (cytosol)

16. 2-(S-Glutathionyl)acetyl chloride:glutathione R-transferase, EC 2.5.1.18
   GSH + 2-(S-Glutathionyl)acetyl chloride ⇌ H+ + Cl- + 2-(S-Glutathionyl)acetyl glutathione  (cytosol)

17. 1,2-Dibromoethane:glutathione R-transferase, EC 2.5.1.18
   GSH + 1,2-Dibromoethane ⇌ H+ + 2 HBr + Glutathione episulfonium ion  (cytosol)

18. 2-Bromoacetaldehyde:glutathione R-transferase, EC 2.5.1.18
   GSH + 2-Bromoacetaldehyde ⇌ H+ + HBr + S-(Formylmethyl)glutathione  (cytosol)

Subsystem: Metabolism of xenobiotics by cytochrome P450